Nicotinate and nicotinamide metabolism in Crinalium epipsammum PCC 9333
Subsystem of Path2Models BMID000000142167, a genome-scale metabolic model of Crinalium epipsammum PCC 9333. It holds 14 reactions and 13 genes.
The model assigns no subsystems; reactions are grouped by the KEGG pathway of their KEGG reaction, so a group may be only a fragment of its pathway. Arrows are two-way because the pipeline did not curate directions.

1. L-aspartate:oxygen oxidoreductase, EC 1.4.3.16
   H(+) + hydrogen peroxide + Iminoaspartate <=> dioxygen + L-aspartate(1-)  (intracellular)
   Genes: Cri9333_4365
   KEGG R00481

2. L-aspartate:NADP+ oxidoreductase (deaminating), EC 1.4.1.21
   H(+) + H(+) + Iminoaspartate + NADPH <=> L-aspartate(1-) + NADP(+)  (intracellular)
   Genes: Cri9333_4365
   KEGG R07407

3. L-aspartate:NAD+ oxidoreductase (deaminating), EC 1.4.1.21
   H(+) + H(+) + NADH(2-) + Iminoaspartate <=> L-aspartate(1-) + NAD(+)  (intracellular)
   Genes: Cri9333_4365
   KEGG R07410

4. Deamido-NAD+:L-glutamine amido-ligase (AMP-forming), EC 6.3.1.5, 6.3.5.1
   H2O + ATP + deamido-NAD(2-) + L-glutamine zwitterion <=> H(+) + diphosphate(3-) + AMP + NAD(+) + L-glutamate  (intracellular)
   Genes: Cri9333_4481
   KEGG R00257

5. ATP:nicotinamide-nucleotide adenylyltransferase, EC 2.7.7.1, 2.7.7.18
   H(+) + ATP + beta-nicotinamide D-ribonucleotide <=> diphosphate(3-) + NAD(+)  (intracellular)
   Genes: Cri9333_4479
   KEGG R00137

6. ATP:NAD+ 2'-phosphotransferase, EC 2.7.1.23
   H(+) + NADP(+) + ADP <=> ATP + NAD(+)  (intracellular)
   Genes: Cri9333_2715 or Cri9333_2870 or Cri9333_2729 or Cri9333_2730 or Cri9333_2731
   KEGG R00104

7. NADPH:NAD+ oxidoreductase, EC 1.6.1.1, 1.6.1.2
   NADPH + NAD(+) <=> NADH(2-) + NADP(+)  (intracellular)
   Genes: Cri9333_2729 or Cri9333_2730 or Cri9333_2731 or Cri9333_2715 or Cri9333_2870
   KEGG R00112

8. deamido-NAD+:ammonia ligase (AMP-forming), EC 6.3.1.5, 6.3.5.1
   H(+) + diphosphate(3-) + AMP + NAD(+) <=> NH4(+) + ATP + deamido-NAD(2-)  (intracellular)
   Genes: Cri9333_4481
   KEGG R00189

9. ATP:nicotinamide-nucleotide adenylyltransferase, EC 2.7.7.1, 2.7.7.18
   H(+) + nicotinate beta-D-ribonucleotide + ATP <=> diphosphate(3-) + deamido-NAD(2-)  (intracellular)
   Genes: Cri9333_4479
   KEGG R03005

10. Nicotinate-nucleotide:pyrophosphate phosphoribosyltransferase (carboxylating), EC 2.4.2.19
   2 H(+) + 5-phosphoribosyl diphosphate + quinolinate(2-) <=> diphosphate(3-) + CO(2) + nicotinate beta-D-ribonucleotide  (intracellular)
   Genes: Cri9333_4696
   KEGG R03348

11. Nicotinate D-ribonucleotide phosphohydrolase, EC 3.1.3.5
   nicotinate beta-D-ribonucleotide + H2O <=> beta-D-ribosylnicotinate + phosphate  (intracellular)
   Genes: Cri9333_0922 or Cri9333_1646
   KEGG R03346

12. Nicotinate D-ribonucleotide:diphosphate phosphoribosyltransferase, EC 2.4.2.11
   H(+) + nicotinate + 5-phosphoribosyl diphosphate <=> diphosphate(3-) + nicotinate beta-D-ribonucleotide  (intracellular)
   Genes: Cri9333_4478
   KEGG R01724

13. glycerone phosphate:iminosuccinate alkyltransferase (cyclizing), EC 2.5.1.72
   Iminoaspartate + glycerone phosphate <=> 2 H2O + quinolinate(2-) + phosphate  (intracellular)
   Genes: Cri9333_1533
   KEGG R04292

14. Nicotinamide ribonucleotide phosphohydrolase, EC 3.1.3.5
   H2O + beta-nicotinamide D-ribonucleotide <=> beta-nicotinamide D-riboside + phosphate  (intracellular)
   Genes: Cri9333_0922 or Cri9333_1646
   KEGG R02323

Genes: Cri9333_4365, Cri9333_1533, Cri9333_4696, Cri9333_0922, Cri9333_1646, Cri9333_4479, Cri9333_4481, Cri9333_4478, Cri9333_2715, Cri9333_2870, Cri9333_2729, Cri9333_2730, Cri9333_2731